A KEGG organism pathway
Organism: Escherichia coli UMNK88 (ETEC, porcine) (Prokaryotes > Bacteria > Enterobacteria > Escherichia)
Genes are placed on KEGG's reference pathway by orthology. The organism may not use every step.

## Reaction sequence 1 (genes listed for only part of it)
Step 1: Sulfur-carrier protein => Adenylyl-[sulfur-carrier protein]. Sulfur-carrier protein + ATP <=> Adenylyl-[sulfur-carrier protein] + Diphosphate (R07459, EC 2.7.7.73). Catalysed by sulfur carrier protein ThiS adenylyltransferase: thiF (UMNK88_4833).
Step 2: Adenylyl-[sulfur-carrier protein] => Thiocarboxy-[sulfur-carrier protein]. [Enzyme]-S-sulfanylcysteine + Adenylyl-[sulfur-carrier protein] + Reduced acceptor <=> AMP + Thiocarboxy-[sulfur-carrier protein] + [Enzyme]-cysteine + Acceptor (R07461, EC 2.8.1.4). Catalysed by tRNA uracil 4-sulfurtransferase: thiI (UMNK88_473).
Step 3: New starting compound: L-Tyrosine => Iminoglycine. L-Tyrosine + S-Adenosyl-L-methionine + Reduced acceptor <=> Iminoglycine + 4-Cresol + 5'-Deoxyadenosine + L-Methionine + Acceptor (R10246, EC 4.1.99.19). Catalysed by 2-iminoacetate synthase: thiH (UMNK88_4830).
Step 4: 1-Deoxy-D-xylulose 5-phosphate + Iminoglycine + Thiocarboxy-[sulfur-carrier protein] => 2-[(2R,5Z)-2-Carboxy-4-methylthiazol-5(2H)-ylidene]ethyl phosphate. 1-Deoxy-D-xylulose 5-phosphate + Iminoglycine + Thiocarboxy-[sulfur-carrier protein] <=> 2-[(2R,5Z)-2-Carboxy-4-methylthiazol-5(2H)-ylidene]ethyl phosphate + Sulfur-carrier protein + 2 H2O (R10247, EC 2.8.1.10). Catalysed by thiazole synthase: UMNK88_4831.
Step 5: 2-[(2R,5Z)-2-Carboxy-4-methylthiazol-5(2H)-ylidene]ethyl phosphate => 2-(2-Carboxy-4-methylthiazol-5-yl)ethyl phosphate. Reaction R09977. No gene is listed for this step.
Step 6: New starting compound: Aminoimidazole ribotide => 4-Amino-2-methyl-5-(phosphooxymethyl)pyrimidine. Aminoimidazole ribotide + S-Adenosyl-L-methionine <=> 4-Amino-2-methyl-5-(phosphooxymethyl)pyrimidine + 5'-Deoxyadenosine + L-Methionine + Formate + CO (R03472, EC 4.1.99.17). Catalysed by phosphomethylpyrimidine synthase: thiC (UMNK88_4835).
Step 7: 4-Amino-2-methyl-5-(phosphooxymethyl)pyrimidine => 4-Amino-5-hydroxymethyl-2-methylpyrimidine diphosphate. ATP + 4-Amino-2-methyl-5-(phosphooxymethyl)pyrimidine <=> ADP + 4-Amino-5-hydroxymethyl-2-methylpyrimidine diphosphate (R04509, EC 2.7.4.7). Catalysed by hydroxymethylpyrimidine/phosphomethylpyrimidine kinase: thiD (UMNK88_2646).
Step 8: 4-Amino-5-hydroxymethyl-2-methylpyrimidine diphosphate + 2-(2-Carboxy-4-methylthiazol-5-yl)ethyl phosphate => Thiamin monophosphate. 4-Amino-5-hydroxymethyl-2-methylpyrimidine diphosphate + 2-(2-Carboxy-4-methylthiazol-5-yl)ethyl phosphate <=> Thiamin monophosphate + Diphosphate + CO2 (R10712, EC 2.5.1.3). Catalysed by thiamine-phosphate pyrophosphorylase: thiE (UMNK88_4834).
Step 9: Thiamin monophosphate => Thiamin diphosphate. ATP + Thiamin monophosphate <=> ADP + Thiamin diphosphate (R00617, EC 2.7.4.16). Catalysed by thiamine-monophosphate kinase: thiL (UMNK88_467).

## Reaction sequence 2
Step 1: 5-(2-Hydroxyethyl)-4-methylthiazole => 4-Methyl-5-(2-phosphooxyethyl)thiazole. ATP + 5-(2-Hydroxyethyl)-4-methylthiazole <=> ADP + 4-Methyl-5-(2-phosphooxyethyl)thiazole (R04448, EC 2.7.1.50). Catalysed by hydroxyethylthiazole kinase: thiM (UMNK88_2647).
Step 2: New starting compound: 4-Amino-5-hydroxymethyl-2-methylpyrimidine => 4-Amino-2-methyl-5-(phosphooxymethyl)pyrimidine. ATP + 4-Amino-5-hydroxymethyl-2-methylpyrimidine <=> ADP + 4-Amino-2-methyl-5-(phosphooxymethyl)pyrimidine (R03471, EC 2.7.1.49). Catalysed by hydroxymethylpyrimidine/phosphomethylpyrimidine kinase: thiD.
Step 3: 4-Amino-2-methyl-5-(phosphooxymethyl)pyrimidine => 4-Amino-5-hydroxymethyl-2-methylpyrimidine diphosphate. Reaction R04509 (thiD), as in step 7 of reaction sequence 1.
Step 4: 4-Amino-5-hydroxymethyl-2-methylpyrimidine diphosphate + 4-Methyl-5-(2-phosphooxyethyl)thiazole => Thiamin monophosphate. 4-Amino-5-hydroxymethyl-2-methylpyrimidine diphosphate + 4-Methyl-5-(2-phosphooxyethyl)thiazole <=> Diphosphate + Thiamin monophosphate (R03223, EC 2.5.1.3). Catalysed by thiamine-phosphate pyrophosphorylase: thiE.

## Further reactions
  Thiamin monophosphate => Thiamine. Thiamin monophosphate + H2O <=> Thiamine + Orthophosphate (R02135, EC 3.1.3.1, 3.1.3.100). Catalysed by alkaline phosphatase: UMNK88_432; ribosome biogenesis GTPase / thiamine phosphate phosphatase: rsgA (UMNK88_5099).
  Thiamin diphosphate => Thiamin monophosphate. Thiamin diphosphate + H2O <=> Thiamin monophosphate + Orthophosphate (R00615, EC 3.6.1.-). Catalysed by ribosome biogenesis GTPase / thiamine phosphate phosphatase: rsgA.
  Thiamin diphosphate => Thiamin triphosphate. Thiamin diphosphate + ADP <=> Thiamin triphosphate + AMP (R11319, EC 2.7.4.3). Catalysed by adenylate kinase: UMNK88_527.
  Thiamine => Thiamin monophosphate. ATP + Thiamine <=> ADP + Thiamin monophosphate (R02134, EC 2.7.1.89). Catalysed by thiamine kinase: thiK (UMNK88_1377).
  D-Glyceraldehyde 3-phosphate + Pyruvate => 1-Deoxy-D-xylulose 5-phosphate. Pyruvate + D-Glyceraldehyde 3-phosphate <=> 1-Deoxy-D-xylulose 5-phosphate + CO2 (R05636, EC 2.2.1.7). Catalysed by 1-deoxy-D-xylulose-5-phosphate synthase: dxs (UMNK88_470).
  [Enzyme]-cysteine + L-Cysteine => [Enzyme]-S-sulfanylcysteine. [Enzyme]-cysteine + L-Cysteine <=> [Enzyme]-S-sulfanylcysteine + L-Alanine (R07460, EC 2.8.1.7). Catalysed by cysteine desulfurase: iscS (UMNK88_3183).

The pathway described above: Thiamine metabolism - Escherichia coli UMNK88 (ETEC, porcine)
KEGG pathway eun00730
Class: Metabolism > Metabolism of cofactors and vitamins

## Modules complete in this genome
  Thiamine biosynthesis, prokaryotes, AIR (+ DXP/tyrosine) => TMP/TPP (M00127)
  Thiamine salvage pathway, HMP/HET => TMP (M00899)
